One subsystem of iIA409_Ca_W_Cu (mkulyashov/20ZR_CS_GSM_model_mSystems), a genome-scale metabolic model of an organism or community that the file does not name: 18 reactions and 16 genes.
The model file names no subsystems; reactions are grouped by the subsystem or pathway that their identifiers have in BiGG, VMH, KEGG or MetaCyc, so a group may be only a fragment of its pathway.

1. glutamine-fructose-6-phosphate transaminase, EC 2.6.1.16
   D-fructose 6-phosphate + L-glutamine → L-glutamate + D-glucosamine 6-phosphate  (cytosol)
   Genes: MEALZ_0338

2. phosphoglucosamine mutase, EC 5.4.2.10
   D-glucosamine 6-phosphate → D-glucosamine 1-phosphate  (cytosol)
   Genes: MEALZ_1810

3. glucosamine-1-phosphate n-acetyltransferase, EC 2.3.1.157, 2.3.1.4
   acetyl-CoA + D-glucosamine 1-phosphate → H+ + CoA + N-acetyl-alpha-D-glucosamine 1-phosphate  (cytosol)
   Genes: MEALZ_0337

4. udp-n-acetylglucosamine diphosphorylase, EC 2.7.7.23
   H+ + UTP + N-acetyl-alpha-D-glucosamine 1-phosphate → diphosphate + UDP-N-acetyl-alpha-D-glucosamine  (cytosol)
   Genes: MEALZ_0337

5. udp-n-acetylglucosamine 1-carboxyvinyltransferase, EC 2.5.1.7
   phosphoenolpyruvate + UDP-N-acetyl-alpha-D-glucosamine → phosphate + UDP-N-acetyl-alpha-D-glucosamine-enolpyruvate  (cytosol)
   Genes: MEALZ_0638

6. udp-n-acetylenolpyruvoylglucosamine reductase, EC 1.3.1.98
   H+ + NADPH + UDP-N-acetyl-alpha-D-glucosamine-enolpyruvate → NADP+ + UDP-N-alpha-D-acetylmuramate  (cytosol)
   Genes: MEALZ_3599

7. udp-n-acetylmuramoyl-L-alanine synthetase, EC 6.3.2.8
   ATP + L-alanine + UDP-N-alpha-D-acetylmuramate → H+ + ADP + phosphate + UDP-N-acetylmuramyl-L-Ala  (cytosol)
   Genes: MEALZ_3600

8. udp-n-acetylmuramoylalanine--D-glutamate ligase, EC 6.3.2.9
   ATP + D-glutamate + UDP-N-acetylmuramyl-L-Ala → H+ + ADP + phosphate + UDP-N-acetylmuramoyl-L-alanyl-D-glutamate  (cytosol)
   Genes: MEALZ_3603

9. glutamate racemase, EC 5.1.1.3
   L-glutamate → D-glutamate  (cytosol)

10. 3-oxoacyl-[acyl-carrier-protein] reductase (n-C12:0), EC 1.1.1.100, 2.3.1.-, 2.3.1.85
   H+ + NADPH + a 3-oxo-dodecanoyl-[acp] → NADP+ + a (R)-3-hydroxydodecanoyl-[acp]  (cytosol)
   Genes: MEALZ_2027 or MEALZ_0264 or MEALZ_3920

11. enoyl-[acyl-carrier-protein] reductase (nadh) (n-C12:0), EC 2.3.1.-
   H+ + NADH + a trans dodec-2-enoyl-[acp] → NAD+ + a dodecanoyl-[acp]  (cytosol)
   Genes: MEALZ_3043

12. enoyl-[acyl-carrier-protein] reductase (nadh) (n-C14:0), EC 2.3.1.-
   H+ + NADH + a trans tetradec-2-enoyl-[acp] → NAD+ + a myristoyl-[acp]  (cytosol)
   Genes: MEALZ_3043

13. 3-oxoacyl-[acyl-carrier-protein] reductase (n-C16:0), EC 1.1.1.100, 2.3.1.-, 2.3.1.85
   H+ + NADPH + a 3-oxo-palmitoyl-[acp] → NADP+ + an (R)-3-hydroxypalmitoyl-[acp]  (cytosol)
   Genes: MEALZ_2027 or MEALZ_0264 or MEALZ_3920

14. fatty-acyl-acp hydrolase (n-C16:0), EC 3.1.2.14
   AMP + diphosphate + a palmitoyl-[acp] → ATP + a holo-[acyl-carrier protein] + palmitate  (cytosol)

15. 3-hydroxyacyl-[acyl-carrier-protein] dehydratase (n-C18:0), EC 2.3.1.-, 4.2.1.-, 4.2.1.61
   a (R)-3-hydroxystearoyl-[acp] → H2O + a trans-octadec-2-enoyl-[acp]  (cytosol)
   Genes: MEALZ_3124 or MEALZ_0263

16. glucose-1-phosphate uridylyltransferase, EC 2.7.7.64, 2.7.7.9
   H+ + UTP + alpha-D-glucose 1-phosphate → diphosphate + UDP-D-glucose  (cytosol)
   Genes: MEALZ_2754

17. undecaprenyl-diphosphatase
   H2O + di-trans,octa-cis-undecaprenyl diphosphate ⇌ H+ + phosphate + di-trans,octa-cis-undecaprenyl phosphate  (cytosol)
   Genes: MEALZ_1467

18. phospho-n-acetylmuramoyl-pentapeptide- transferase, EC 2.7.8.13
   di-trans,octa-cis-undecaprenyl phosphate + UDP-N-acetylmuramoyl-L-alanyl-D-glutamyl-meso-2,6-diaminopimelyl-D-alanyl-D-alanine → UMP + N-acetylmuramoyl-L-alanyl-D-glutamyl-meso-2,6-diaminopimelyl-D-alanyl-D-alanine-diphosphoundecaprenol  (cytosol)
   Genes: MEALZ_3604

Genes: MEALZ_0338, MEALZ_1810, MEALZ_0337, MEALZ_2027, MEALZ_0264, MEALZ_3920, MEALZ_3043, MEALZ_3124, MEALZ_0263, MEALZ_2754, MEALZ_1467, MEALZ_0638, MEALZ_3599, MEALZ_3600, MEALZ_3603, MEALZ_3604

Subsystem: Cell Envelope Biosynthesis